EMBL GEMs Lactobacillus siliginis DSM 22696: Cofactor and Prosthetic Group Biosynthesis
Organism: Lactobacillus siliginis DSM 22696
58 reactions and 45 genes.
The model file names no subsystems; reactions are grouped by the subsystem or pathway that their identifiers have in BiGG, VMH, KEGG or MetaCyc, so a group may be only a fragment of its pathway.

1. 4-aminobenzoate synthase, EC 4.1.3.38
   4-amino-4-deoxychorismate => 4-Aminobenzoate + H+ + Pyruvate  (cytosol)
   Genes: WP_057811013.1

2. Dihydropteroate synthase, EC 2.5.1.15
   4-Aminobenzoate + 6-hydroxymethyl-dihydropterin pyrophosphate => Dihydropteroate + Diphosphate  (cytosol)
   Genes: WP_057811206.1

3. Dihydrofolate synthase, EC 6.3.2.17
   ATP + Dihydropteroate + L-Glutamate => ADP + 7,8-Dihydrofolate + H+ + Phosphate  (cytosol)
   Genes: WP_057810651.1

4. Dihydrofolate reductase, EC 1.5.1.3
   7,8-Dihydrofolate + H+ + NADPH <=> NADP+ + 5,6,7,8-Tetrahydrofolate  (cytosol)
   Genes: WP_057808962.1

5. 3,4-Dihydroxy-2-butanone-4-phosphate synthase, EC 4.1.99.12
   D-Ribulose 5-phosphate => 3,4-dihydroxy-2-butanone 4-phosphate + Formate + H+  (cytosol)
   Genes: WP_057808520.1

6. Riboflavin synthase, EC 2.5.1.78
   4-(1-D-Ribitylamino)-5-aminouracil + 3,4-dihydroxy-2-butanone 4-phosphate => 6,7-Dimethyl-8-(1-D-ribityl)lumazine + 2 H2O + Phosphate  (cytosol)
   Genes: WP_057808521.1 or (WP_057808519.1 and WP_057808521.1)

7. Riboflavin synthase, EC 2.5.1.9
   2 6,7-Dimethyl-8-(1-D-ribityl)lumazine => 4-(1-D-Ribitylamino)-5-aminouracil + Riboflavin  (cytosol)
   Genes: WP_057808519.1 or WP_057808521.1 or (WP_057808519.1 and WP_057808521.1)

8. Riboflavin kinase, EC 2.7.1.26
   ATP + Riboflavin => ADP + FMN + H+  (cytosol)
   Genes: WP_057810778.1

9. FMN adenylyltransferase, EC 2.7.7.2
   ATP + FMN + H+ => FAD + Diphosphate  (cytosol)
   Genes: WP_057810778.1

10. FMN reductase, EC 1.5.1.42
   FMN + H+ + NADH => Reduced FMN + NAD+  (cytosol)
   Genes: WP_057809352.1

11. Glutathione oxidoreductase, EC 1.8.1.7
   Oxidized glutathione + H+ + NADPH <=> 2 Reduced glutathione + NADP+  (cytosol)
   Genes: WP_057810201.1

12. GTP cyclohydrolase I, EC 3.5.4.16
   GTP + H2O => 2-Amino-4-hydroxy-6-(erythro-1,2,3-trihydroxypropyl)dihydropteridine triphosphate + Formate + H+  (cytosol)
   Genes: WP_057811199.1

13. Dihydroneopterin triphosphate pyrophosphatase, EC 3.6.1.67
   2-Amino-4-hydroxy-6-(erythro-1,2,3-trihydroxypropyl)dihydropteridine triphosphate + H2O => Dihydroneopterin monophosphate + H+ + Diphosphate  (cytosol)
   Genes: WP_057808982.1 or WP_057811723.1

14. Dihydroneopterin monophosphate dephosphorylase, EC 3.6.1.-
   Dihydroneopterin monophosphate + H2O => Dihydroneopterin + Phosphate  (cytosol)
   Genes: WP_057808982.1 or WP_057809748.1 or WP_057811723.1

15. Dihydroneopterin aldolase reversible, EC 4.1.2.25
   Dihydroneopterin <=> 6-hydroxymethyl dihydropterin + Glycolaldehyde  (cytosol)
   Genes: WP_083483992.1

16. 6-hydroxymethyl-dihydropterin pyrophosphokinase, EC 2.7.6.3
   6-hydroxymethyl dihydropterin + ATP => 6-hydroxymethyl-dihydropterin pyrophosphate + AMP + H+  (cytosol)
   Genes: WP_057811197.1

17. GTP cyclohydrolase II (25drapp), EC 3.5.4.25
   GTP + 3 H2O => 2,5-Diamino-6-(ribosylamino)-4-(3H)-pyrimidinone 5'-phosphate + Formate + 2 H+ + Diphosphate  (cytosol)
   Genes: WP_057808520.1

18. Diaminohydroxyphosphoribosylaminopryrimidine deaminase (25drapp), EC 3.5.4.26
   2,5-Diamino-6-(ribosylamino)-4-(3H)-pyrimidinone 5'-phosphate + H+ + H2O => 5-Amino-6-(5'-phosphoribosylamino)uracil + Ammonium  (cytosol)
   Genes: WP_057808523.1

19. 5-amino-6-(5-phosphoribosylamino)uracil reductase, EC 1.1.1.193
   5-Amino-6-(5'-phosphoribosylamino)uracil + H+ + NADPH => 5-Amino-6-(5'-phosphoribitylamino)uracil + NADP+  (cytosol)
   Genes: WP_057808523.1 or (WP_057808519.1 and WP_057808521.1)

20. Pyrimidine phosphatase, EC 3.1.3.-
   5-Amino-6-(5'-phosphoribitylamino)uracil + H2O => 4-(1-D-Ribitylamino)-5-aminouracil + Phosphate  (cytosol)
   Genes: WP_057808519.1 and WP_057808521.1

21. GTP diphosphokinase, EC 2.7.6.5
   ATP + GTP => AMP + Guanosine 3'-diphosphate 5'-triphosphate + H+  (cytosol)
   Genes: WP_057809045.1 or WP_057809824.1

22. Guanosine 3'-diphosphate 5'-triphosphate 3'-diphosphatase, EC 3.1.7.2
   Guanosine 3'-diphosphate 5'-triphosphate + H2O => GTP + Diphosphate  (cytosol)

23. Hydroxyethylthiazole kinase, EC 2.7.1.50
   4-Methyl-5-(2-hydroxyethyl)-thiazole + ATP => 4-Methyl-5-(2-phosphoethyl)-thiazole + ADP + H+  (cytosol)
   Genes: WP_057808927.1

24. Thiamine-phosphate diphosphorylase, EC 2.5.1.3
   2-Methyl-4-amino-5-hydroxymethylpyrimidine diphosphate + 4-Methyl-5-(2-phosphoethyl)-thiazole + H+ => Diphosphate + Thiamin monophosphate  (cytosol)
   Genes: WP_057808925.1 or WP_057808926.1

25. Thiamine-phosphate kinase, EC 2.7.4.16
   ATP + Thiamin monophosphate => ADP + Thiamine diphosphate  (cytosol)
   Genes: WP_057810678.1

26. Acidphosphatase, EC 3.1.3.2
   2 H2O + Thiamine diphosphate => H+ + 2 Phosphate + Thiamin  (cytosol)

27. Hydroxymethylpyrimidine kinase (ATP), EC 2.7.1.49
   4-Amino-5-hydroxymethyl-2-methylpyrimidine + ATP => 4-Amino-2-methyl-5-phosphomethylpyrimidine + ADP + H+  (cytosol)
   Genes: WP_057808926.1

28. Phosphomethylpyrimidine kinase, EC 2.7.4.7
   4-Amino-2-methyl-5-phosphomethylpyrimidine + ATP => 2-Methyl-4-amino-5-hydroxymethylpyrimidine diphosphate + ADP  (cytosol)
   Genes: WP_057808926.1

29. 2-Methyl-4-amino-5-hydroxymethylpyrimidine diphosphatase
   2-Methyl-4-amino-5-hydroxymethylpyrimidine diphosphate + H2O => 4-Amino-2-methyl-5-phosphomethylpyrimidine + H+ + Phosphate  (cytosol)
   Genes: WP_057809780.1

30. Isopentenyl-diphosphate D-isomerase, EC 5.3.3.2
   Isopentenyl diphosphate <=> Dimethylallyl diphosphate  (cytosol)
   Genes: WP_057808840.1

31. Dimethylallyltranstransferase, EC 2.5.1.1
   Dimethylallyl diphosphate + Isopentenyl diphosphate => Geranyl diphosphate + Diphosphate  (cytosol)
   Genes: WP_057808712.1

32. Geranyltranstransferase, EC 2.5.1.10
   Geranyl diphosphate + Isopentenyl diphosphate => Farnesyl diphosphate + Diphosphate  (cytosol)
   Genes: WP_057808712.1

33. Octaprenyl pyrophosphate synthase, EC 2.5.1.90
   Farnesyl diphosphate + 5 Isopentenyl diphosphate => All-trans-Octaprenyl diphosphate + 5 Diphosphate  (cytosol)

34. 1,4-dihydroxy-2-naphthoate octaprenyltransferase, EC 2.5.1.74
   1,4-Dihydroxy-2-naphthoate + H+ + All-trans-Octaprenyl diphosphate => 2-Demethylmenaquinol 8 + CO2 + Diphosphate  (cytosol)

35. S-adenosylmethione:2-demthylmenaquinole methyltransferase (menaquinone 8), EC 2.1.1.163
   2-Demethylmenaquinol 8 + S-Adenosyl-L-methionine => S-Adenosyl-L-homocysteine + H+ + Menaquinol 8  (cytosol)

36. NAD diphosphatase, EC 3.6.1.9
   H2O + NAD+ => AMP + 2 H+ + NMN  (cytosol)
   Genes: WP_057810347.1

37. Nicotinamide-nucleotide adenylyltransferase, EC 2.7.7.18
   ATP + H+ + NMN => NAD+ + Diphosphate  (cytosol)
   Genes: WP_057811045.1

38. NAD kinase, EC 2.7.1.23
   ATP + NAD+ => ADP + H+ + NADP+  (cytosol)
   Genes: WP_057809827.1

39. NADP phosphatase, EC 3.1.3.-
   H2O + NADP+ => NAD+ + Phosphate  (cytosol)

40. NAD synthase (nh3), EC 6.3.1.5
   ATP + Deamino-NAD+ + Ammonium => AMP + H+ + NAD+ + Diphosphate  (cytosol)
   Genes: WP_057810539.1

41. Nicotinamidase, EC 3.5.1.19
   H2O + Nicotinamide => Nicotinate + Ammonium  (cytosol)
   Genes: WP_057808449.1 or WP_057810432.1

42. Naphthoate synthase, EC 4.1.3.36
   O-Succinylbenzoyl-CoA => CoA + 1,4-Dihydroxy-2-naphthoate  (cytosol)

43. Pantothenate kinase, EC 2.7.1.33
   ATP + (R)-Pantothenate => D-4'-Phosphopantothenate + ADP + H+  (cytosol)
   Genes: WP_057809799.1

44. Phosphopantothenate-cysteine ligase, EC 6.3.2.5
   D-4'-Phosphopantothenate + CTP + L-Cysteine => N-((R)-4-Phosphopantothenoyl)-L-cysteine + CMP + H+ + Diphosphate  (cytosol)
   Genes: WP_057808583.1

45. Phosphopantothenoylcysteine decarboxylase, EC 4.1.1.36
   N-((R)-4-Phosphopantothenoyl)-L-cysteine + H+ => CO2 + Pantetheine 4'-phosphate  (cytosol)
   Genes: WP_057808583.1

46. Pantetheine-phosphate adenylyltransferase, EC 2.7.7.3
   ATP + H+ + Pantetheine 4'-phosphate => Dephospho-CoA + Diphosphate  (cytosol)
   Genes: WP_057811103.1

47. Dephospho-CoA kinase, EC 2.7.1.24
   ATP + Dephospho-CoA => ADP + CoA + H+  (cytosol)
   Genes: WP_057811295.1

48. D-alanine transaminase
   D-Alanine + Pyridoxal 5'-phosphate => Pyridoxamine 5'-phosphate + Pyruvate  (cytosol)
   Genes: WP_057809400.1

49. Pyridoxamine 5'-phosphate oxidase, EC 1.4.3.5
   H2O + O2 + Pyridoxamine 5'-phosphate => Hydrogen peroxide + Ammonium + Pyridoxal 5'-phosphate  (cytosol)
   Genes: WP_057808406.1

50. Alanine transaminase
   L-Alanine + Pyridoxal 5'-phosphate => Pyridoxamine 5'-phosphate + Pyruvate  (cytosol)
   Genes: WP_057809400.1

51. Pyridoxal 5-phosphate phosphatase, EC 3.1.3.74
   H2O + Pyridoxal 5'-phosphate => Phosphate + Pyridoxal  (cytosol)
   Genes: WP_057809780.1 or WP_057810143.1 or WP_083484017.1

52. Pyridoxal kinase, EC 2.7.1.35
   ATP + Pyridoxal => ADP + H+ + Pyridoxal 5'-phosphate  (cytosol)

53. Glutamate-1-semialdehyde aminotransferase, EC 5.4.3.8
   L-Glutamate 1-semialdehyde <=> 5-Amino-4-oxopentanoate  (cytosol)
   Genes: WP_057810019.1

54. Porphobilinogen synthase, EC 4.2.1.24
   2 5-Amino-4-oxopentanoate => H+ + 2 H2O + Porphobilinogen  (cytosol)
   Genes: WP_057810017.1

55. Hydroxymethylbilane synthase, EC 4.3.1.8
   H2O + 4 Porphobilinogen => Hydroxymethylbilane + 4 Ammonium  (cytosol)
   Genes: WP_057810015.1

56. Uroporphyrinogen-III synthase, EC 4.2.1.75
   Hydroxymethylbilane => H2O + Uroporphyrinogen III  (cytosol)

57. Glutamyl-tRNA reductase, EC 1.2.1.70
   L-Glutamyl-tRNA(Glu) + H+ + NADPH => L-Glutamate 1-semialdehyde + NADP+ + TRNA (Glu)  (cytosol)
   Genes: WP_057810013.1

58. Glutamyl-tRNA synthetase, EC 6.1.1.24
   ATP + L-Glutamate + TRNA (Glu) => AMP + L-Glutamyl-tRNA(Glu) + Diphosphate  (cytosol)
   Genes: WP_057811413.1